Gut microbiome atlas model msp_0301: Glyoxylate and dicarboxylate metabolism
Organism: Faecalibacterium prausnitzii 1 (metagenomic species pangenome msp_0301)
8 reactions.
The model file names no subsystems; reactions are grouped by the subsystem or pathway that their identifiers have in BiGG, VMH, KEGG or MetaCyc, so a group may be only a fragment of its pathway.

- 4-Hydroxy-2-oxoglutarate => Pyruvate + Glyoxalate in the cytosol. 4-Hydroxy-2-oxoglutarate glyoxylate-lyase (EC 4.1.3.16, 4.1.1.3, 4.1.2.14), no gene assigned.
- NADH + Glyoxalate + H+ => NAD + Glycolate in the cytosol. Glycolate:NAD+ oxidoreductase (EC 1.1.1.26, 1.1.1.29), no gene assigned.
- O2 + Glycolate => H2O2 + Glyoxalate in the cytosol. (S)-2-Hydroxy-acid:oxygen 2-oxidoreductase (EC 1.1.3.15), no gene assigned.
- NAD + Formate => NADH + CO2 in the cytosol. Formate:NAD+ oxidoreductase (EC 1.2.1.2), no gene assigned.
- NAD + Glycine + Tetrahydrofolate <=> NADH + CO2 + NH3 + 5-10-Methylenetetrahydrofolate in the cytosol. glycine synthase (EC 2.1.2.10), no gene assigned.
- H2O + 2-Phosphoglycolate => Phosphate + H+ + Glycolate in the cytosol. 2-Phosphoglycolate phosphohydrolase (EC 3.1.3.18), no gene assigned.
- NAD + 1,2-Ethanediol <=> NADH + H+ + Glycolaldehyde in the cytosol. Glycol:NAD+ oxidoreductase (EC 1.1.1.77), no gene assigned.
- 2-Oxoglutarate + L-Glutamine + 2 H+ + 2 Reducedferredoxin => 2 L-Glutamate + 2 Oxidizedferredoxin in the cytosol. L-Glutamate:ferredoxin oxidoreductase (transaminating) (EC 1.4.7.1), no gene assigned.